# RNA degradation - Xanthomonas citri subsp. citri UI6
KEGG pathway xcj03018
Organism: Xanthomonas citri subsp. citri UI6 (Prokaryotes > Bacteria > other Gammaproteobacteria > Xanthomonas)
Derived from the reference map by orthology, which does not show that the pathway is active here.
Class: Genetic Information Processing > Folding, sorting and degradation

Genes:
* J158_00611: NTP pyrophosphohydrolase including oxidative damage repair enzymes [K08311; EC 3.6.1.-]
* J158_02260: RNAse E [K08300; EC 3.1.26.12]
* J158_03983: Superfamily II DNA and RNA helicase [K03732; EC 5.6.2.7]
* J158_01861: enolase [K01689; EC 4.2.1.11]
* J158_02850: polyribonucleotide nucleotidyltransferase [K00962; EC 2.7.7.8]
* J158_00562: Superfamily II DNA and RNA helicase [K11927; EC 5.6.2.7]
* J158_03772: Superfamily II DNA and RNA helicase [K11927; EC 5.6.2.7]
* J158_01714: RNAse R [K12573; EC 3.1.13.1]
* J158_02982: ATP-dependent RNA helicase CsdA [K05592; EC 5.6.2.7]
* J158_03285: ATP-dependent DNA helicase RecQ [K03654; EC 5.6.2.4]
* J158_03985: transcription termination factor Rho [K03628]
* J158_01668: chaperone protein DnaK [K04043]
* J158_00661: chaperonin GroL [K04077; EC 5.6.1.7]
* J158_01878: RNA-binding protein Hfq [K03666]
* J158_01164: polyphosphate kinase 1 [K00937; EC 2.7.4.1]
* J158_01064: transcriptional regulator [K22468; EC 2.7.4.34]
* J158_01928: poly(A) polymerase [K00970; EC 2.7.7.19]
